Lactobacillus rapi DSM 19907 = JCM 15042 (Tjmoutinho/Lactobacillus): Pentose phosphate pathway
Organism: Lentilactobacillus rapi DSM 19907 = JCM 15042
16 reactions and 37 genes.
The model file names no subsystems; reactions are grouped by the subsystem or pathway that their identifiers have in BiGG, VMH, KEGG or MetaCyc, so a group may be only a fragment of its pathway.

reaction | equation | compartment | EC | gene rule | PMID
ATP:D-ribose 5-phosphotransferase | ATP + D-Ribose ⇌ ADP + H+ + ribose-5-phosphate | cytosol | 2.7.1.15 | 1423795_._4_._peg_._1861 or 1423795_._4_._peg_._1870 or 1423795_._4_._peg_._3270 or 1423795_._4_._peg_._3653 | -
ATP:D-ribose-5-phosphate diphosphotransferase | ATP + ribose-5-phosphate ⇌ AMP + H+ + PRPP | cytosol | 2.7.6.1 | 1423795_._4_._peg_._1498 or 1423795_._4_._peg_._1499 or 1423795_._4_._peg_._1500 or 1423795_._4_._peg_._3647 | -
Sedoheptulose-7-phosphate:D-glyceraldehyde-3-phosphate glycolaldehyde transferase | Glyceraldehyde3-phosphate + Sedoheptulose7-phosphate ⇌ ribose-5-phosphate + D-Xylulose5-phosphate | cytosol | 2.2.1.1 | 1423795_._4_._peg_._1071 or 1423795_._4_._peg_._1072 or 1423795_._4_._peg_._1073 | -
D-Ribose 1,5-phosphomutase | Ribose 1-phosphate ⇌ ribose-5-phosphate | cytosol | 5.4.2.2, 5.4.2.7 | (1423795_._4_._peg_._1363 or 1423795_._4_._peg_._1364) or (1423795_._4_._peg_._701 or 1423795_._4_._peg_._702) | -
D-Ribulose-5-phosphate 3-epimerase | D-Ribulose5-phosphate ⇌ D-Xylulose5-phosphate | cytosol | 5.1.3.1 | 1423795_._4_._peg_._1063 or 1423795_._4_._peg_._531 | -
D-Xylulose 5-phosphate D-glyceraldehyde-3-phosphate-lyase (adding phosphate; acetyl-phosphate-forming) | Phosphate + D-Xylulose5-phosphate → H2O + Glyceraldehyde3-phosphate + Acetylphosphate | cytosol | 4.1.2.22, 4.1.2.9 | 1423795_._4_._peg_._1827 or 1423795_._4_._peg_._2728 | -
2-dehydro-3-deoxy-D-gluconate-6-phosphate D-glyceraldehyde-3-phosphate-lyase | 2-Keto-3-deoxy-6-phosphogluconate ⇌ Pyruvate + Glyceraldehyde3-phosphate | cytosol | 4.1.2.-, 4.1.2.14 | 1423795_._4_._peg_._919 and 1423795_._4_._peg_._919 | -
2-deoxy-D-ribose-5-phosphate acetaldehyde-lyase (D-glyceraldehyde-3-phosphate-forming) | deoxyribose-5-phosphate ⇌ Acetaldehyde + Glyceraldehyde3-phosphate | cytosol | 4.1.2.4 | 1423795_._4_._peg_._1365 or 1423795_._4_._peg_._1865 | -
ATP:2-dehydro-3-deoxy-D-gluconate 6-phosphotransferase | ATP + 2-keto-3-deoxygluconate ⇌ ADP + H+ + 2-Keto-3-deoxy-6-phosphogluconate | cytosol | 2.7.1.178, 2.7.1.45 | 1423795_._4_._peg_._1640 or 1423795_._4_._peg_._3157 | -
ATP:(R)-glycerate 2-phosphotransferase | ATP + Glycerate ⇌ ADP + H+ + 2-Phospho-D-glycerate | cytosol | 2.7.1.-, 2.7.1.165, 2.7.1.31 | 1423795_._4_._peg_._1659 or 1423795_._4_._peg_._1660 | -
2-Deoxy-D-ribose 1-phosphate 1,5-phosphomutase | deoxyribose-1-phosphate ⇌ deoxyribose-5-phosphate | cytosol | 5.4.2.7 | 1423795_._4_._peg_._1363 or 1423795_._4_._peg_._1364 | -
Deoxyribokinase | ADP + H+ + deoxyribose-5-phosphate ⇌ ATP + Thyminose | cytosol | 2.7.1.15 | 1423795_._4_._peg_._1861 or 1423795_._4_._peg_._1870 or 1423795_._4_._peg_._3270 or 1423795_._4_._peg_._3653 | -
ATP:D-Gluconate 6-phosphotransferase | ATP + GLCN ⇌ ADP + H+ + 6-Phospho-D-gluconate | cytosol | 2.7.1.12 | (1423795_._4_._peg_._1217 or 1423795_._4_._peg_._1330 or 1423795_._4_._peg_._1331 or 1423795_._4_._peg_._1332) or (1423795_._4_._peg_._1217 or 1423795_._4_._peg_._1330 or 1423795_._4_._peg_._1331 or 1423795_._4_._peg_._1332) | -
6-Phospho-D-gluconate:NADP+ 2-oxidoreductase (decarboxylating) | NADP + 6-Phospho-D-gluconate → NADPH + CO2 + D-Ribulose5-phosphate | cytosol | 1.1.1.351, 1.1.1.44 | 1423795_._4_._peg_._2749 or 1423795_._4_._peg_._2750 or 1423795_._4_._peg_._3695 or 1423795_._4_._peg_._3696 | -
beta-D-Glucose-6-phosphate:NADP+ 1-oxoreductase | NADP + beta-D-Glucose 6-phosphate ⇌ NADPH + H+ + 6-phospho-D-glucono-1-5-lactone | cytosol | 1.1.1.49 | 1423795_._4_._peg_._2748 | -
6-Phospho-D-glucono-1,5-lactone lactonohydrolase | H2O + 6-phospho-D-glucono-1-5-lactone → H+ + 6-Phospho-D-gluconate | cytosol | 3.1.1.31 | 1423795_._4_._peg_._2283 or 1423795_._4_._peg_._2284 | -